. (ModelSEED/MicrobiomeNotebooks): Pyrimidine metabolism
Organism: [Clostridium] hylemonae DSM 15053
47 reactions and 44 genes.
The model file names no subsystems; reactions are grouped by the subsystem or pathway that their identifiers have in BiGG, VMH, KEGG or MetaCyc, so a group may be only a fragment of its pathway.

1. ATP:CMP phosphotransferase (rxn00364_c0), EC 2.7.4.14, 2.7.4.25
   ATP + CMP + H+ <=> ADP + CDP  (cytosol)
   Genes: CNBDFB_01175 or CNBDFB_03570 or CNBDFB_08460 or CNBDFB_09025 or CNBDFB_10945

2. 2'-Deoxycytidine diphosphate:oxidized-thioredoxin 2'-oxidoreductase (rxn06076_c0), EC 1.17.4.1
   CDP + trdrd => H2O + dCDP + trdox  (cytosol)
   Genes: CNBDFB_08635 and CNBDFB_08640

3. ATP:dCMP phosphotransferase (rxn01219_c0), EC 2.7.4.14, 2.7.4.25
   ATP + H+ + dCMP <=> ADP + dCDP  (cytosol)
   Genes: CNBDFB_01175 or CNBDFB_03570 or CNBDFB_08460 or CNBDFB_09025 or CNBDFB_10945

4. dCTP:cytidine 5'-phosphotransferase (rxn01705_c0), EC 2.7.1.48
   dCTP + Cytidine <=> CMP + H+ + dCDP  (cytosol)
   Genes: CNBDFB_06850

5. dCTP:uridine 5'-phosphotransferase (rxn01674_c0), EC 2.7.1.48
   Uridine + dCTP <=> H+ + UMP + dCDP  (cytosol)
   Genes: CNBDFB_06850

6. dATP:uridine 5'-phosphotransferase (rxn01129_c0), EC 2.7.1.48
   dATP + Uridine <=> H+ + UMP + dADP  (cytosol)
   Genes: CNBDFB_06850

7. Uridine 5'-monophosphate phosphohydrolase (rxn00708_c0), EC 3.1.3.5
   H2O + UMP => Phosphate + Uridine  (cytosol)
   Genes: CNBDFB_04825 or CNBDFB_15370 or CNBDFB_04190

8. dTTP:uridine 5'-phosphotransferase (rxn01516_c0), EC 2.7.1.48
   Uridine + TTP => H+ + UMP + dTDP  (cytosol)
   Genes: CNBDFB_06850

9. dGTP:uridine 5'-phosphotransferase (rxn01370_c0), EC 2.7.1.48
   dGTP + Uridine <=> H+ + UMP + dGDP  (cytosol)
   Genes: CNBDFB_06850

10. ATP:UMP phosphotransferase (rxn00119_c0), EC 2.7.4.14, 2.7.4.22, 2.7.4.4
   ATP + H+ + UMP <=> ADP + UDP  (cytosol)
   Genes: CNBDFB_06535

11. dUTP:uridine 5'-phosphotransferase (rxn01679_c0), EC 2.7.1.48
   Uridine + dUTP <=> H+ + UMP + dUDP  (cytosol)
   Genes: CNBDFB_06850

12. dUTP:cytidine 5'-phosphotransferase (rxn01706_c0), EC 2.7.1.48
   dUTP + Cytidine <=> CMP + H+ + dUDP  (cytosol)
   Genes: CNBDFB_06850

13. ATP:dUMP phosphotransferase (rxn01517_c0), EC 2.7.4.4, 2.7.4.9
   ATP + H+ + dUMP <=> ADP + dUDP  (cytosol)
   Genes: CNBDFB_17420

14. dGTP:cytidine 5'-phosphotransferase (rxn01510_c0), EC 2.7.1.48
   dGTP + Cytidine <=> CMP + H+ + dGDP  (cytosol)
   Genes: CNBDFB_06850

15. ATP:dTMP phosphotransferase (rxn01513_c0), EC 2.7.4.12, 2.7.4.13, 2.7.4.9
   ATP + H+ + dTMP <=> ADP + dTDP  (cytosol)
   Genes: CNBDFB_17420

16. ATP:dTDP phosphotransferase (rxn01512_c0), EC 2.7.4.6
   ATP + dTDP => ADP + TTP  (cytosol)

17. dTTP:cytidine 5'-phosphotransferase (rxn01515_c0), EC 2.7.1.48
   TTP + Cytidine => CMP + H+ + dTDP  (cytosol)
   Genes: CNBDFB_06850

18. UTP:uridine 5'-phosphotransferase (rxn00712_c0), EC 2.7.1.48
   UTP + Uridine => UDP + H+ + UMP  (cytosol)
   Genes: CNBDFB_06850

19. Uridine:phosphate alpha-D-ribosyltransferase (rxn01366_c0), EC 2.4.2.2, 2.4.2.3
   Phosphate + Uridine <=> Uracil + Ribose 1-phosphate  (cytosol)
   Genes: CNBDFB_06915 or CNBDFB_14190

20. UMP:diphosphate phospho-alpha-D-ribosyltransferase (rxn00711_c0), EC 2.4.2.9
   Uracil + PRPP => PPi + H+ + UMP  (cytosol)
   Genes: CNBDFB_17600

21. deoxyuridine:orthophosphate 2-deoxy-D-ribosyltransferase (rxn01799_c0), EC 2.4.2.1, 2.4.2.23, 2.4.2.3
   Phosphate + Deoxyuridine <=> Uracil + deoxyribose-1-phosphate  (cytosol)
   Genes: CNBDFB_09555

22. dATP:cytidine 5'-phosphotransferase (rxn01128_c0), EC 2.7.1.48
   dATP + Cytidine <=> CMP + H+ + dADP  (cytosol)
   Genes: CNBDFB_06850

23. NADPH:oxidized-thioredoxin oxidoreductase (rxn05289_c0), EC 1.6.4.5, 1.8.1.9
   NADPH + H+ + trdox <=> NADP + trdrd  (cytosol)
   Genes: CNBDFB_06700 or CNBDFB_10100 or CNBDFB_12985

24. 2'-Deoxyuridine 5'-triphosphate:oxydized-thioredoxin 2'-oxidoreductase (rxn05235_c0), EC 1.17.4.2
   CTP + trdrd => H2O + dCTP + trdox  (cytosol)
   Genes: CNBDFB_09690 or CNBDFB_12990

25. 2'-Deoxyuridine 5'-triphosphate:oxydized-thioredoxin 2'-oxidoreductase (rxn05236_c0), EC 1.17.4.2
   UTP + trdrd => H2O + dUTP + trdox  (cytosol)
   Genes: CNBDFB_09690 or CNBDFB_12990

26. dUTP nucleotidohydrolase (rxn01519_c0), EC 3.6.1.19, 3.6.1.23
   H2O + dUTP => PPi + 2 H+ + dUMP  (cytosol)
   Genes: CNBDFB_09680

27. 2'-Deoxyuridine 5'-monophosphate phosphohydrolase (rxn01521_c0), EC 3.1.3.5
   H2O + dUMP => Phosphate + Deoxyuridine  (cytosol)
   Genes: CNBDFB_04825 or CNBDFB_15370 or CNBDFB_04190

28. 5,10-Methylenetetrahydrofolate:dUMP C-methyltransferase (rxn01520_c0), EC 2.1.1.45
   5-10-Methylenetetrahydrofolate + dUMP => dTMP + Dihydrofolate  (cytosol)
   Genes: CNBDFB_10570

29. Thymidylate 5'-phosphohydrolase (rxn01145_c0), EC 3.1.3.35, 3.1.3.5
   H2O + dTMP => Phosphate + Thymidine  (cytosol)
   Genes: CNBDFB_04825 or CNBDFB_15370 or CNBDFB_04190

30. 2'-Deoxyuridine 5'-diphosphate:oxidized-thioredoxin 2'-oxidoreductase (rxn06075_c0), EC 1.17.4.1
   UDP + trdrd => H2O + dUDP + trdox  (cytosol)
   Genes: CNBDFB_08635 and CNBDFB_08640

31. 2'-Deoxycytidine 5'-monophosphate phosphohydrolase (rxn01218_c0), EC 3.1.3.-, 3.1.3.5
   H2O + dCMP => Phosphate + Deoxycytidine  (cytosol)
   Genes: CNBDFB_04825 or CNBDFB_15370 or CNBDFB_04190

32. Deoxycytidine aminohydrolase (rxn01800_c0), EC 3.5.4.14, 3.5.4.5
   H2O + H+ + Deoxycytidine => NH3 + Deoxyuridine  (cytosol)
   Genes: CNBDFB_06925 or CNBDFB_17595

33. dCMP aminohydrolase (rxn01217_c0), EC 3.5.4.12
   H2O + H+ + dCMP => NH3 + dUMP  (cytosol)
   Genes: CNBDFB_17595

34. (S)-Dihydroorotate amidohydrolase (rxn01465_c0), EC 3.5.2.3
   H2O + S-Dihydroorotate <=> H+ + N-Carbamoyl-L-aspartate  (cytosol)
   Genes: CNBDFB_04340 or CNBDFB_15895

35. Cytidine-5'-monophosphate phosphohydrolase (rxn00363_c0), EC 3.1.3.5, 3.1.3.91
   H2O + CMP => Phosphate + Cytidine  (cytosol)
   Genes: CNBDFB_04825 or CNBDFB_15370 or CNBDFB_04190

36. Cytidine aminohydrolase (rxn01368_c0), EC 3.5.4.5
   H2O + H+ + Cytidine => NH3 + Uridine  (cytosol)
   Genes: CNBDFB_06925 or CNBDFB_17595

37. P1,P4-bis(5'-uridyl)-tetraphosphate uridylohydrolase (rxn00714_c0), EC 3.6.1.17
   H2O + UppppU => UTP + H+ + UMP  (cytosol)
   Genes: CNBDFB_17520

38. UTP:L-glutamine amido-ligase (ADP-forming) (rxn00412_c0), EC 6.3.4.2
   H2O + ATP + L-Glutamine + UTP => ADP + Phosphate + L-Glutamate + CTP + 2 H+  (cytosol)
   Genes: CNBDFB_11825

39. UTP:ammonia ligase(ADP-forming) (rxn00410_c0), EC 6.3.4.2
   ATP + NH3 + UTP => ADP + Phosphate + CTP + 2 H+  (cytosol)
   Genes: CNBDFB_11825

40. hydrogen-carbonate:L-glutamine amido-ligase (ADP-forming, carbamate-phosphorylating) (rxn00414_c0), EC 6.3.5.5
   H2O + 2 ATP + L-Glutamine + H2CO3 => 2 ADP + Phosphate + L-Glutamate + 2 H+ + Carbamoylphosphate  (cytosol)
   Genes: CNBDFB_06590 and (CNBDFB_06595 or CNBDFB_11590)

41. Carbamoyl-phosphate:L-aspartate carbamoyltransferase (rxn01018_c0), EC 2.1.3.2
   L-Aspartate + Carbamoylphosphate => Phosphate + H+ + N-Carbamoyl-L-aspartate  (cytosol)
   Genes: CNBDFB_07075 or CNBDFB_07070

42. (S)-dihydroorotate:NAD+ oxidoreductase (rxn01361_c0), EC 1.3.1.14, 1.3.3.2
   NAD + S-Dihydroorotate <=> NADH + H+ + Orotate  (cytosol)
   Genes: CNBDFB_04350 or CNBDFB_04355

43. Orotidine-5'-phosphate:diphosphate phospho-alpha-D-ribosyl-transferase (rxn01362_c0), EC 2.4.2.10
   PRPP + Orotate => PPi + H+ + Orotidylic acid  (cytosol)
   Genes: CNBDFB_04360 or CNBDFB_07400 or CNBDFB_07405

44. orotidine-5'-phosphate carboxy-lyase (UMP-forming) (rxn00710_c0), EC 4.1.1.23
   H+ + Orotidylic acid => CO2 + UMP  (cytosol)
   Genes: CNBDFB_04345

45. 5,6-Dihydrouracil amidohydrolase (rxn01626_c0), EC 3.5.2.2
   H2O + Hydrouracil => H+ + 3-Ureidopropanoate  (cytosol)
   Genes: CNBDFB_02945 or CNBDFB_05325 or CNBDFB_09930

46. 5,6-Dihydrothymine amidohydrolase (rxn02190_c0), EC 3.5.2.2
   H2O + Dihydrothymine => H+ + 3-Ureidoisobutyrate  (cytosol)
   Genes: CNBDFB_02945 or CNBDFB_05325 or CNBDFB_09930

47. ATP:UDP phosphotransferase (rxn00117_c0), EC 2.7.4.6
   ATP + UDP => ADP + UTP  (cytosol)